Biosynthesis of cofactors - Gloeocapsa sp. PCC 7428 (part 2 of 2)
KEGG pathway glp01240
Organism: Gloeocapsa sp. PCC 7428 (Prokaryotes > Bacteria > Cyanobacteriota > Gloeocapsa)
Derived from the reference map by orthology, which does not show that the pathway is active here.

Riboflavin biosynthesis, plants and bacteria, GTP => riboflavin/FMN/FAD (module M00125, partly present)
Step 5: New starting compound: D-Ribulose 5-phosphate => L-3,4-Dihydroxybutan-2-one 4-phosphate. D-Ribulose 5-phosphate <=> L-3,4-Dihydroxybutan-2-one 4-phosphate + Formate (R07281, EC 4.1.99.12). Catalysed by 3,4-dihydroxy 2-butanone 4-phosphate synthase / GTP cyclohydrolase II: GTP cyclohydrolase II.
Step 6: 5-Amino-6-(1-D-ribitylamino)uracil + L-3,4-Dihydroxybutan-2-one 4-phosphate => 6,7-Dimethyl-8-(D-ribityl)lumazine. 5-Amino-6-(1-D-ribitylamino)uracil + L-3,4-Dihydroxybutan-2-one 4-phosphate <=> 6,7-Dimethyl-8-(D-ribityl)lumazine + 2 H2O + Orthophosphate (R04457, EC 2.5.1.78). Catalysed by 6,7-dimethyl-8-ribityllumazine synthase: Glo7428_0042.
Step 7: 6,7-Dimethyl-8-(D-ribityl)lumazine => Riboflavin. 2 6,7-Dimethyl-8-(D-ribityl)lumazine <=> Riboflavin + 5-Amino-6-(1-D-ribitylamino)uracil (R00066, EC 2.5.1.9). Catalysed by riboflavin synthase: Glo7428_0406.
Step 8: Riboflavin => FMN. ATP + Riboflavin <=> ADP + FMN (R00549, EC 2.7.1.26). Catalysed by riboflavin kinase / FMN adenylyltransferase: Glo7428_1266.
Step 9: FMN => FAD. ATP + FMN <=> Diphosphate + FAD (R00161, EC 2.7.7.2). Catalysed by riboflavin kinase / FMN adenylyltransferase: Glo7428_1266.

Cobalamin biosynthesis, cobyrinate a,c-diamide => cobalamin (module M00122, partly present)
Step 1: Cob(II)yrinate a,c diamide => Adenosyl cobyrinate a,c diamide. 2 ATP + 2 Cob(II)yrinate a,c diamide + [Reduced NADPH---hemoprotein reductase] <=> 2 Triphosphate + 2 Adenosyl cobyrinate a,c diamide + [Oxidized NADPH---hemoprotein reductase] (R12184, EC 2.5.1.17). Catalysed by cob(I)alamin adenosyltransferase: Glo7428_1613; cob(I)alamin adenosyltransferase: Glo7428_0894, Glo7428_4067.
Step 2: Adenosyl cobyrinate a,c diamide => Adenosyl cobyrinate hexaamide. Adenosyl cobyrinate a,c diamide + 4 L-Glutamine + 4 ATP + 4 H2O <=> Adenosyl cobyrinate hexaamide + 4 L-Glutamate + 4 Orthophosphate + 4 ADP (R05225, EC 6.3.5.10). Catalysed by adenosylcobyric acid synthase: Glo7428_4485.
Step 3: Adenosyl cobyrinate hexaamide => Adenosyl cobinamide. ATP + Adenosyl cobyrinate hexaamide + (R)-1-Aminopropan-2-ol <=> ADP + Orthophosphate + Adenosyl cobinamide (R07302, EC 6.3.1.10). Catalysed by adenosylcobinamide-phosphate synthase: Glo7428_0201.
Step 4: Adenosyl cobinamide => Adenosyl cobinamide phosphate. Adenosyl cobinamide + ATP <=> Adenosyl cobinamide phosphate + ADP (R05221, EC 2.7.1.156). Catalysed by adenosylcobinamide kinase / adenosylcobinamide-phosphate guanylyltransferase: Glo7428_4429. Alternatively: Adenosyl cobinamide + GTP <=> Adenosyl cobinamide phosphate + GDP (R06558, EC 2.7.1.156). Catalysed by adenosylcobinamide kinase / adenosylcobinamide-phosphate guanylyltransferase: Glo7428_4429.
  Alternative to steps 3-4: Adenosyl cobyrinate hexaamide => Adenosyl cobinamide phosphate. Adenosyl cobyrinate hexaamide + D-1-Aminopropan-2-ol O-phosphate + ATP <=> Adenosyl cobinamide phosphate + ADP + Orthophosphate (R06529, EC 6.3.1.10). Catalysed by adenosylcobinamide-phosphate synthase: Glo7428_0201.
Step 5: Adenosyl cobinamide phosphate => Adenosine-GDP-cobinamide. Adenosyl cobinamide phosphate + GTP <=> Adenosine-GDP-cobinamide + Diphosphate (R05222, EC 2.7.7.62). Catalysed by adenosylcobinamide kinase / adenosylcobinamide-phosphate guanylyltransferase: Glo7428_4429.
Step 6: New starting compound: Dimethylbenzimidazole => N1-(5-Phospho-alpha-D-ribosyl)-5,6-dimethylbenzimidazole. Reaction R04148. No gene is listed for this step.
Step 7: N1-(5-Phospho-alpha-D-ribosyl)-5,6-dimethylbenzimidazole => alpha-Ribazole. Reaction R04594. No gene is listed for this step.
Step 8: Adenosine-GDP-cobinamide + alpha-Ribazole => Cobamide coenzyme. Cobamide coenzyme + GMP <=> Adenosine-GDP-cobinamide + alpha-Ribazole (R05223, EC 2.7.8.26). Catalysed by adenosylcobinamide-GDP ribazoletransferase: Glo7428_2586.

Pimeloyl-ACP biosynthesis, BioC-BioH pathway, malonyl-ACP => pimeloyl-ACP (module M00572, partly present)
Step 1: Malonyl-[acyl-carrier protein] => Malonyl-[acp] methyl ester. Reaction R09543. No gene is listed for this step.
Step 2: Malonyl-[acp] methyl ester => 3-Ketoglutaryl-[acp] methyl ester. Malonyl-[acp] methyl ester + Malonyl-[acyl-carrier protein] <=> 3-Ketoglutaryl-[acp] methyl ester + CO2 + Acyl-carrier protein (R10115, EC 2.3.1.179). Catalysed by 3-oxoacyl-[acyl-carrier-protein] synthase II: Glo7428_1372, Glo7428_2232.
Step 3: 3-Ketoglutaryl-[acp] methyl ester => 3-Hydroxyglutaryl-[acp] methyl ester. 3-Ketoglutaryl-[acp] methyl ester + NADPH + H+ <=> 3-Hydroxyglutaryl-[acp] methyl ester + NADP+ (R10116, EC 1.1.1.100). Catalysed by 3-oxoacyl-[acyl-carrier protein] reductase: Glo7428_0237, Glo7428_3755, Glo7428_3949.
Step 4: 3-Hydroxyglutaryl-[acp] methyl ester => Enoylglutaryl-[acp] methyl ester. 3-Hydroxyglutaryl-[acp] methyl ester <=> Enoylglutaryl-[acp] methyl ester + H2O (R10117, EC 4.2.1.59). Catalysed by 3-hydroxyacyl-[acyl-carrier-protein] dehydratase: Glo7428_2552.
Step 5: Enoylglutaryl-[acp] methyl ester => Glutaryl-[acp] methyl ester. Enoylglutaryl-[acp] methyl ester + NADPH + H+ <=> Glutaryl-[acp] methyl ester + NADP+ (R10118, EC 1.3.1.10). Catalysed by enoyl-[acyl-carrier protein] reductase I: Glo7428_2211.
Step 6: Glutaryl-[acp] methyl ester => 3-Ketopimeloyl-[acp] methyl ester. Glutaryl-[acp] methyl ester + Malonyl-[acyl-carrier protein] <=> 3-Ketopimeloyl-[acp] methyl ester + CO2 + Acyl-carrier protein (R10119, EC 2.3.1.179). Catalysed by 3-oxoacyl-[acyl-carrier-protein] synthase II: Glo7428_1372, Glo7428_2232.
Step 7: 3-Ketopimeloyl-[acp] methyl ester => 3-Hydroxypimeloyl-[acp] methyl ester. 3-Ketopimeloyl-[acp] methyl ester + NADPH + H+ <=> 3-Hydroxypimeloyl-[acp] methyl ester + NADP+ (R10120, EC 1.1.1.100). Catalysed by 3-oxoacyl-[acyl-carrier protein] reductase: Glo7428_0237, Glo7428_3755, Glo7428_3949.
Step 8: 3-Hydroxypimeloyl-[acp] methyl ester => Enoylpimeloyl-[acp] methyl ester. 3-Hydroxypimeloyl-[acp] methyl ester <=> Enoylpimeloyl-[acp] methyl ester + H2O (R10121, EC 4.2.1.59). Catalysed by 3-hydroxyacyl-[acyl-carrier-protein] dehydratase: Glo7428_2552.
Step 9: Enoylpimeloyl-[acp] methyl ester => Pimeloyl-[acyl-carrier protein] methyl ester. Enoylpimeloyl-[acp] methyl ester + NADPH + H+ <=> Pimeloyl-[acyl-carrier protein] methyl ester + NADP+ (R10122, EC 1.3.1.10). Catalysed by enoyl-[acyl-carrier protein] reductase I: Glo7428_2211.
Step 10: Pimeloyl-[acyl-carrier protein] methyl ester => Pimeloyl-[acyl-carrier protein]. Reaction R09725. No gene is listed for this step.

De novo pyrimidine biosynthesis, glutamine (+ PRPP) => UMP (module M00051, partly present)
Step 1: L-Glutamine => Carbamoyl phosphate. 2 ATP + L-Glutamine + HCO3- + H2O <=> 2 ADP + Orthophosphate + L-Glutamate + Carbamoyl phosphate (R00575, EC 6.3.5.5). Catalysed by carbamoyl-phosphate synthase large subunit: Glo7428_4652; carbamoyl-phosphate synthase small subunit: Glo7428_3640.
Step 2: Carbamoyl phosphate => N-Carbamoyl-L-aspartate. Carbamoyl phosphate + L-Aspartate <=> Orthophosphate + N-Carbamoyl-L-aspartate (R01397, EC 2.1.3.2). Catalysed by aspartate carbamoyltransferase catalytic subunit: Glo7428_2697.
Step 3: N-Carbamoyl-L-aspartate => (S)-Dihydroorotate. (S)-Dihydroorotate + H2O <=> N-Carbamoyl-L-aspartate (R01993, EC 3.5.2.3). Catalysed by dihydroorotase: Glo7428_0709, Glo7428_0711.
Step 4: (S)-Dihydroorotate => Orotate. (S)-Dihydroorotate + Fumarate <=> Orotate + Succinate (R01867, EC 1.3.98.1). Catalysed by dihydroorotate dehydrogenase (fumarate): Glo7428_4040.
Step 5: Orotate + 5-Phospho-alpha-D-ribose 1-diphosphate => Orotidine 5'-phosphate. Orotidine 5'-phosphate + Diphosphate <=> Orotate + 5-Phospho-alpha-D-ribose 1-diphosphate (R01870, EC 2.4.2.10). Catalysed by orotate phosphoribosyltransferase: Glo7428_0265, Glo7428_2659; uridine monophosphate synthetase: Glo7428_3226.
Step 6: Orotidine 5'-phosphate => UMP. Orotidine 5'-phosphate <=> UMP + CO2 (R00965, EC 4.1.1.23). Catalysed by orotidine-5'-phosphate decarboxylase: Glo7428_2434; uridine monophosphate synthetase: Glo7428_3226.

Thiamine biosynthesis, prokaryotes, AIR (+ DXP/tyrosine) => TMP/TPP (module M00127, partly present)
Step 1: Sulfur-carrier protein => Adenylyl-[sulfur-carrier protein]. Reaction R07459. No gene is listed for this step.
Step 2: Adenylyl-[sulfur-carrier protein] => Thiocarboxy-[sulfur-carrier protein]. Reaction R07461. No gene is listed for this step.
Step 3: New starting compound: L-Tyrosine => Iminoglycine. Reaction R10246. No gene is listed for this step.
Step 4: 1-Deoxy-D-xylulose 5-phosphate + Iminoglycine + Thiocarboxy-[sulfur-carrier protein] => 2-[(2R,5Z)-2-Carboxy-4-methylthiazol-5(2H)-ylidene]ethyl phosphate. 1-Deoxy-D-xylulose 5-phosphate + Iminoglycine + Thiocarboxy-[sulfur-carrier protein] <=> 2-[(2R,5Z)-2-Carboxy-4-methylthiazol-5(2H)-ylidene]ethyl phosphate + Sulfur-carrier protein + 2 H2O (R10247, EC 2.8.1.10). Catalysed by thiazole synthase: glycine oxidase (Glo7428_2193).
Step 5: 2-[(2R,5Z)-2-Carboxy-4-methylthiazol-5(2H)-ylidene]ethyl phosphate => 2-(2-Carboxy-4-methylthiazol-5-yl)ethyl phosphate. Reaction R09977. No gene is listed for this step.
Step 6: New starting compound: Aminoimidazole ribotide => 4-Amino-2-methyl-5-(phosphooxymethyl)pyrimidine. Aminoimidazole ribotide + S-Adenosyl-L-methionine <=> 4-Amino-2-methyl-5-(phosphooxymethyl)pyrimidine + 5'-Deoxyadenosine + L-Methionine + Formate + CO (R03472, EC 4.1.99.17). Catalysed by phosphomethylpyrimidine synthase: Glo7428_0266.
Step 7: 4-Amino-2-methyl-5-(phosphooxymethyl)pyrimidine => 4-Amino-5-hydroxymethyl-2-methylpyrimidine diphosphate. ATP + 4-Amino-2-methyl-5-(phosphooxymethyl)pyrimidine <=> ADP + 4-Amino-5-hydroxymethyl-2-methylpyrimidine diphosphate (R04509, EC 2.7.4.7). Catalysed by hydroxymethylpyrimidine/phosphomethylpyrimidine kinase: Glo7428_3134.
Step 8: 4-Amino-5-hydroxymethyl-2-methylpyrimidine diphosphate + 2-(2-Carboxy-4-methylthiazol-5-yl)ethyl phosphate => Thiamin monophosphate. 4-Amino-5-hydroxymethyl-2-methylpyrimidine diphosphate + 2-(2-Carboxy-4-methylthiazol-5-yl)ethyl phosphate <=> Thiamin monophosphate + Diphosphate + CO2 (R10712, EC 2.5.1.3). Catalysed by thiamine-phosphate pyrophosphorylase: Glo7428_0769.
Step 9: Thiamin monophosphate => Thiamin diphosphate. ATP + Thiamin monophosphate <=> ADP + Thiamin diphosphate (R00617, EC 2.7.4.16). Catalysed by thiamine-monophosphate kinase: Glo7428_3591.

C1-unit interconversion, prokaryotes (module M00140, partly present)
Step 1: Tetrahydrofolate => 5,10-Methylenetetrahydrofolate. 5,10-Methylenetetrahydrofolate + Glycine + H2O <=> Tetrahydrofolate + L-Serine (R00945, EC 2.1.2.1). Catalysed by glycine hydroxymethyltransferase: Glo7428_2937.
Step 2: 5,10-Methylenetetrahydrofolate <=> 5,10-Methenyltetrahydrofolate. 5,10-Methylenetetrahydrofolate + NADP+ <=> 5,10-Methenyltetrahydrofolate + NADPH (R01220, EC 1.5.1.5). Catalysed by methylenetetrahydrofolate dehydrogenase (NADP+) / methenyltetrahydrofolate cyclohydrolase: Glo7428_1089.
Step 3: 5,10-Methenyltetrahydrofolate <=> 10-Formyltetrahydrofolate. 5,10-Methenyltetrahydrofolate + H2O <=> 10-Formyltetrahydrofolate + H+ (R01655, EC 3.5.4.9). Catalysed by methylenetetrahydrofolate dehydrogenase (NADP+) / methenyltetrahydrofolate cyclohydrolase: Glo7428_1089.
Step 4: 10-Formyltetrahydrofolate => Tetrahydrofolate. Reaction R00943. No gene is listed for this step.

Further reactions
  Chorismate <=> 4-Hydroxybenzoate. 4-Hydroxybenzoate + Pyruvate <=> Chorismate (R01302, EC 4.1.3.40). Catalysed by chorismate lyase: Glo7428_1813.
  4-Hydroxybenzoate + all-trans-Polyprenyl diphosphate => 4-Hydroxy-3-polyprenylbenzoate. all-trans-Polyprenyl diphosphate + 4-Hydroxybenzoate <=> 4-Hydroxy-3-polyprenylbenzoate + Diphosphate (R05000, EC 2.5.1.39). Catalysed by 4-hydroxybenzoate polyprenyltransferase: Glo7428_1714.
  4-Hydroxy-3-polyprenylbenzoate => 2-Polyprenylphenol. 2-Polyprenylphenol + CO2 <=> 4-Hydroxy-3-polyprenylbenzoate (R04985, EC 4.1.1.98). Catalysed by 4-hydroxy-3-polyprenylbenzoate decarboxylase: Glo7428_2308; flavin prenyltransferase: Glo7428_2918.
  2-Polyprenyl-6-methoxyphenol => 2-Methoxy-6-all-trans-polyprenyl-1,4-benzoquinol. 2-Polyprenyl-6-methoxyphenol + Oxygen <=> 2-Methoxy-6-all-trans-polyprenyl-1,4-benzoquinol + H2O (R12658, EC 1.14.13.-). Catalysed by 2-octaprenyl-6-methoxyphenol hydroxylase: Glo7428_3534.
  Coproporphyrin III => Fe-coproporphyrin III. Fe-coproporphyrin III + 2 H+ <=> Coproporphyrin III + Fe2+ (R11329, EC 4.99.1.9). Catalysed by protoporphyrin/coproporphyrin ferrochelatase: Glo7428_0519, Glo7428_3479.
  D-Fructose 6-phosphate => D-Mannose 6-phosphate. D-Mannose 6-phosphate <=> D-Fructose 6-phosphate (R00772, EC 5.3.1.8). Catalysed by mannose-6-phosphate isomerase: Glo7428_0635, Glo7428_3740.
  D-Mannose 1-phosphate => GDP-mannose. GTP + D-Mannose 1-phosphate <=> Diphosphate + GDP-mannose (R00885, EC 2.7.7.13). Catalysed by mannose-1-phosphate guanylyltransferase: Glo7428_0379.
  7,8-Dihydroneopterin => 6-(Hydroxymethyl)-7,8-dihydropterin. 7,8-Dihydroneopterin <=> Glycolaldehyde + 6-(Hydroxymethyl)-7,8-dihydropterin (R03504, EC 4.1.2.25). Catalysed by 7,8-dihydroneopterin aldolase/epimerase/oxygenase: Glo7428_1846.
  6-(Hydroxymethyl)-7,8-dihydropterin => Dihydropteroate. 6-(Hydroxymethyl)-7,8-dihydropterin + 4-Aminobenzoate <=> Dihydropteroate + H2O (R03066, EC 2.5.1.15). Catalysed by dihydropteroate synthase: Glo7428_2244.
  6-Hydroxymethyl-7,8-dihydropterin diphosphate => Dihydropteroate. 6-Hydroxymethyl-7,8-dihydropterin diphosphate + 4-Aminobenzoate <=> Diphosphate + Dihydropteroate (R03067, EC 2.5.1.15). Catalysed by dihydropteroate synthase: Glo7428_2244.
  Dihydropteroate => Dihydrofolate. ATP + Dihydropteroate + L-Glutamate <=> ADP + Orthophosphate + Dihydrofolate (R02237, EC 6.3.2.12, 6.3.2.17). Catalysed by dihydrofolate synthase / folylpolyglutamate synthase: Glo7428_3348.
  D-Glucose 1-phosphate => UDP-glucose. UTP + D-Glucose 1-phosphate <=> Diphosphate + UDP-glucose (R00289, EC 2.7.7.9). Catalysed by UTP--glucose-1-phosphate uridylyltransferase: Glo7428_4677.
  UDP-glucose => UDP-glucuronate. UDP-glucose + H2O + 2 NAD+ <=> UDP-glucuronate + 2 NADH + 2 H+ (R00286, EC 1.1.1.22). Catalysed by UDPglucose 6-dehydrogenase: Glo7428_3377.
  L-Gulonate => L-Gulono-1,4-lactone. L-Gulono-1,4-lactone + H2O <=> L-Gulonate (R02933, EC 3.1.1.17). Catalysed by gluconolactonase: Glo7428_0088.
  3-Amino-2-oxopropyl phosphate => Pyridoxine phosphate. 3-Amino-2-oxopropyl phosphate + 1-Deoxy-D-xylulose 5-phosphate <=> Pyridoxine phosphate + Orthophosphate + 2 H2O (R05838, EC 2.6.99.2). Catalysed by pyridoxine 5-phosphate synthase: Glo7428_1094.
  Pyridoxine phosphate => Pyridoxal phosphate. Pyridoxine phosphate + Oxygen <=> Hydrogen peroxide + Pyridoxal phosphate (R00278, EC 1.4.3.5). Catalysed by pyridoxamine 5'-phosphate oxidase: Glo7428_0383, Glo7428_4671.
  Thiamin monophosphate => Thiamine. Thiamin monophosphate + H2O <=> Thiamine + Orthophosphate (R02135, EC 3.1.3.1). Catalysed by alkaline phosphatase: Glo7428_0424.
  5-Amino-6-(1-D-ribitylamino)uracil => 5-Amino-5-(4-hydroxybenzyl)-6-(D-ribitylimino)-5,6-dihydrouracil. 5-Amino-6-(1-D-ribitylamino)uracil + L-Tyrosine + S-Adenosyl-L-methionine <=> 5-Amino-5-(4-hydroxybenzyl)-6-(D-ribitylimino)-5,6-dihydrouracil + Iminoglycine + L-Methionine + 5'-Deoxyadenosine (R12161, EC 2.5.1.147). Catalysed by 5-amino-6-(D-ribitylamino)uracil---L-tyrosine 4-hydroxyphenyl transferase: Glo7428_1689.
  5-Amino-5-(4-hydroxybenzyl)-6-(D-ribitylimino)-5,6-dihydrouracil => 7,8-Didemethyl-8-hydroxy-5-deazariboflavin. 5-Amino-5-(4-hydroxybenzyl)-6-(D-ribitylimino)-5,6-dihydrouracil + S-Adenosyl-L-methionine <=> 7,8-Didemethyl-8-hydroxy-5-deazariboflavin + Ammonia + L-Methionine + 5'-Deoxyadenosine (R12162, EC 4.3.1.32). Catalysed by 7,8-didemethyl-8-hydroxy-5-deazariboflavin synthase: Glo7428_1587.
  (2R)-O-Phospho-3-sulfolactate => (2R)-3-Sulfolactate. (2R)-O-Phospho-3-sulfolactate + H2O <=> (2R)-3-Sulfolactate + Orthophosphate (R05789, EC 3.1.3.71). Catalysed by 2-phosphosulfolactate phosphatase: Glo7428_0195, Glo7428_3819.
  3-Aminopropanal => beta-Alanine. 3-Aminopropanal + NAD+ + H2O <=> beta-Alanine + NADH + H+ (R00904, EC 1.2.1.3). Catalysed by aldehyde dehydrogenase (NAD+): Glo7428_0458.
  8-Amino-7-(carboxyamino)nonanoate => Dethiobiotin. 8-Amino-7-(carboxyamino)nonanoate + ATP <=> Dethiobiotin + ADP + Orthophosphate (R12934, EC 6.3.3.3). Catalysed by dethiobiotin synthetase: Glo7428_4721.
  gamma-L-Glutamyl-L-cysteine => Glutathione. ATP + gamma-L-Glutamyl-L-cysteine + Glycine <=> ADP + Orthophosphate + Glutathione (R00497, EC 6.3.2.3). Catalysed by glutathione synthase: Glo7428_0341.
  2-Methyl-6-solanyl-1,4-benzoquinol => Plastoquinol-9. S-Adenosyl-L-methionine + 2-Methyl-6-solanyl-1,4-benzoquinol <=> S-Adenosyl-L-homocysteine + Plastoquinol-9 (R10709, EC 2.1.1.295). Catalysed by MPBQ/MSBQ methyltransferase: Glo7428_4337.
  7,8-Dihydroneopterin 3'-triphosphate => 7,8-Dihydroneopterin. 7,8-Dihydroneopterin 3'-triphosphate + 3 H2O <=> 7,8-Dihydroneopterin + 3 Orthophosphate (R04620, EC 3.1.3.1). Catalysed by alkaline phosphatase: Glo7428_0424; alkaline phosphatase D: Glo7428_3016, Glo7428_3942, Glo7428_4942.
  Chorismate => 4-Amino-4-deoxychorismate. Chorismate + L-Glutamine <=> 4-Amino-4-deoxychorismate + L-Glutamate (R01716, EC 2.6.1.85). Catalysed by para-aminobenzoate synthetase component I: Glo7428_1470.
  4-Amino-4-deoxychorismate => 4-Aminobenzoate. 4-Amino-4-deoxychorismate <=> 4-Aminobenzoate + Pyruvate (R05553, EC 4.1.3.38). Catalysed by 4-amino-4-deoxychorismate lyase: Glo7428_2189.
  Phylloquinone => Phylloquinol. Phylloquinone + NADH + H+ <=> Phylloquinol + NAD+ (R03816, EC 1.6.5.2). Catalysed by NAD(P)H dehydrogenase (quinone): Glo7428_4659.
  Heme => Heme O. Heme + H2O + trans,trans-Farnesyl diphosphate <=> Heme O + Diphosphate (R07411, EC 2.5.1.141). Catalysed by heme o synthase: Glo7428_4448.
  Heme O => Heme A. Heme O + H2O + 2 Acceptor <=> Heme A + 2 Reduced acceptor (R07412, EC 1.17.99.9). Catalysed by heme a synthase: Glo7428_4449.
  GTP => 7,8-Dihydroneopterin 3'-triphosphate. GTP + H2O <=> 7,8-Dihydroneopterin 3'-triphosphate + Formate (R00424, EC 3.5.4.16). Catalysed by GTP cyclohydrolase IA: Glo7428_0154.
  7,8-Dihydroneopterin 3'-triphosphate => 6-Pyruvoyltetrahydropterin. 7,8-Dihydroneopterin 3'-triphosphate <=> 6-Pyruvoyltetrahydropterin + Triphosphate (R04286, EC 4.2.3.12). Catalysed by 6-pyruvoyltetrahydropterin/6-carboxytetrahydropterin synthase: Glo7428_3783.
  4-Methyl-5-(2-phosphooxyethyl)thiazole + 4-Amino-5-hydroxymethyl-2-methylpyrimidine diphosphate => Thiamin monophosphate. 4-Amino-5-hydroxymethyl-2-methylpyrimidine diphosphate + 4-Methyl-5-(2-phosphooxyethyl)thiazole <=> Diphosphate + Thiamin monophosphate (R03223, EC 2.5.1.3). Catalysed by thiamine-phosphate pyrophosphorylase: Glo7428_0769.
  Menaquinone => Menaquinol. Menaquinone + H+ + NADH <=> Menaquinol + NAD+ (R02964, EC 1.6.5.2). Catalysed by NAD(P)H dehydrogenase (quinone): Glo7428_4659.
  NAD+ => NADP+. ATP + NAD+ <=> ADP + NADP+ (R00104, EC 2.7.1.23). Catalysed by NAD+ kinase: Glo7428_1187, Glo7428_3180.
  Tetrahydrofolate <=> THF-L-glutamate. ATP + Tetrahydrofolate + L-Glutamate <=> ADP + Orthophosphate + THF-L-glutamate (R00942, EC 6.3.2.17). Catalysed by dihydrofolate synthase / folylpolyglutamate synthase: Glo7428_3348.
  UDP-glucuronate <=> UDP-D-galacturonate (R01385, EC 5.1.3.6). Catalysed by UDP-glucuronate 4-epimerase: Glo7428_2230.
  Thiamine => 5-(2-Hydroxyethyl)-4-methylthiazole + 4-Amino-5-hydroxymethyl-2-methylpyrimidine. Thiamine + H2O <=> 4-Amino-5-hydroxymethyl-2-methylpyrimidine + 5-(2-Hydroxyethyl)-4-methylthiazole + H+ (R02133, EC 3.5.99.2). Catalysed by thiaminase (transcriptional activator TenA): Glo7428_1010.
  4-Amino-5-hydroxymethyl-2-methylpyrimidine => 4-Amino-2-methyl-5-(phosphooxymethyl)pyrimidine. ATP + 4-Amino-5-hydroxymethyl-2-methylpyrimidine <=> ADP + 4-Amino-2-methyl-5-(phosphooxymethyl)pyrimidine (R03471, EC 2.7.1.49). Catalysed by hydroxymethylpyrimidine/phosphomethylpyrimidine kinase: Glo7428_3134.
  Enzyme N6-(dihydrolipoyl)lysine <=> Enzyme N6-(lipoyl)lysine. Enzyme N6-(dihydrolipoyl)lysine + NAD+ <=> Enzyme N6-(lipoyl)lysine + NADH + H+ (R07618, EC 1.8.1.4). Catalysed by dihydrolipoyl dehydrogenase: Glo7428_3189.
  L-Methionine => S-Adenosyl-L-methionine. Orthophosphate + Diphosphate + S-Adenosyl-L-methionine <=> ATP + L-Methionine + H2O (R00177, EC 2.5.1.6). Catalysed by S-adenosylmethionine synthetase: Glo7428_2064, Glo7428_3329.
  Nicotinate => Nicotinate D-ribonucleotide. Nicotinate D-ribonucleotide + Diphosphate + ADP + Orthophosphate <=> Nicotinate + 5-Phospho-alpha-D-ribose 1-diphosphate + ATP + H2O + H+ (R01724, EC 6.3.4.21). Catalysed by nicotinate phosphoribosyltransferase: Glo7428_2787.
  Cob(I)alamin => Cobamide coenzyme. ATP + Cob(I)alamin <=> Triphosphate + Cobamide coenzyme (R01492, EC 2.5.1.17). Catalysed by cob(I)alamin adenosyltransferase: Glo7428_1613; cob(I)alamin adenosyltransferase: Glo7428_0894, Glo7428_4067.
  3-(4-Hydroxyphenyl)pyruvate => Homogentisate. 3-(4-Hydroxyphenyl)pyruvate + Oxygen <=> Homogentisate + CO2 (R02521, EC 1.13.11.27). Catalysed by 4-hydroxyphenylpyruvate dioxygenase: Glo7428_2372.
  L-Cysteine => [Enzyme]-S-sulfanylcysteine. [Enzyme]-cysteine + L-Cysteine <=> [Enzyme]-S-sulfanylcysteine + L-Alanine (R07460, EC 2.8.1.7). Catalysed by cysteine desulfurase: Glo7428_1343, Glo7428_4349, Glo7428_4707.
  Octanoic acid => [Lipoyl-carrier protein E2]-N6-octanoyl-L-lysine. ATP + Octanoic acid + Lipoyl-carrier protein E2 <=> [Lipoyl-carrier protein E2]-N6-octanoyl-L-lysine + AMP + Diphosphate (R12429, EC 6.3.1.20). Catalysed by lipoate---protein ligase: Glo7428_2475.
  THF-polyglutamate <=> THF-polyglutamate. ATP + THF-polyglutamate(n) + L-Glutamate <=> ADP + Orthophosphate + THF-polyglutamate(n+1) (R04241, EC 6.3.2.17). Catalysed by dihydrofolate synthase / folylpolyglutamate synthase: Glo7428_3348.

Other genes on the map
  Glo7428_1164: 2-amino-4-hydroxy-6-hydroxymethyldihydropteridin epyrophosphokinase [K00950; EC 2.7.6.3]

Modules complete in this genome
  Tocopherol/tocotorienol biosynthesis, homogentisate + phytyl/geranylgeranyl-PP => tocopherol/tocotorienol (M00112)
  Adenine ribonucleotide biosynthesis, IMP => ADP,ATP (M00049)
  Pyrimidine ribonucleotide biosynthesis, UMP => UDP/UTP,CDP/CTP (M00052)
  NAD biosynthesis, aspartate => quinolinate => NAD (M00115)
  Pantothenate biosynthesis, valine/L-aspartate => pantothenate (M00119)
  Coenzyme A biosynthesis, pantothenate => CoA (M00120)
  Heme biosynthesis, plants and bacteria, glutamate => heme (M00121)
  Biotin biosynthesis, pimeloyl-ACP/CoA => biotin (M00123)
  Lipoic acid biosynthesis, plants and bacteria, octanoyl-ACP => dihydrolipoyl-E2/H (M00881)
  Molybdenum cofactor biosynthesis, GTP => molybdenum cofactor (M00880)
